Cardiolipin Biosynthesis CL(14:1(11Z)/16:0/16:0/24:1(9Z)) (SMP0009119, PW009977)

Organism: Saccharomyces cerevisiae
Category: Metabolic

Steps
1. Hydrogen Ion + Glycerone phosphate + NADPH => NADP + Glycerol 3-phosphate
2. (2E)-Hexadecenoyl-CoA + Glycerol 3-phosphate => Coenzyme A + 1-palmitoylglycerol 3-phosphate; catalyst: Glycerol-3-phosphate O-acyltransferase (GPT2, SCT1)
3. Palmityl-CoA + 1-palmitoylglycerol 3-phosphate => Coenzyme A + PA(14:1(11Z)/16:0); catalyst: oleoyl-CoA: lysophosphatidate acyltransferase (LOA1, ALE1, TGL4, SLC1, TGL5)
4. Transport: PA(14:1(11Z)/16:0) [Mitochondrial Outer Membrane] => PA(14:1(11Z)/16:0) [Inner Membrane]; transporter: Ups1/Mdm35p heterodimer (UPS1, MDM35)
5. Transport: PA(14:1(11Z)/16:0) [Endoplasmic Reticulum] => PA(14:1(11Z)/16:0) [Mitochondrial Outer Membrane]; transporter: ERMES COMPLEX (MMM1, MDM12, MDM10, MDM34)
6. PA(14:1(11Z)/16:0) + Cytidine triphosphate + Hydrogen Ion => CDP-DG(14:1(11Z)/16:0) + Pyrophosphate; catalyst: Phosphatidate cytidylyltransferase (CDS1, TAM41); EC 2.7.7.41
7. CDP-DG(14:1(11Z)/16:0) + Glycerol 3-phosphate => Cytidine monophosphate + PGP(14:1(11Z)/16:0) + Hydrogen Ion; catalyst: CDP-diacylglycerol--glycerol-3-phosphate 3-phosphatidyltransferase (PGS1); EC 2.7.8.5
8. Water + PGP(14:1(11Z)/16:0) => PG(14:1(11Z)/16:0) + Phosphate; catalyst: Phosphatidylglycerophosphatase GEP4, mitochondrial (GEP4); EC 3.1.3.27
9. PG(14:1(11Z)/16:0) + CDP-DG(16:0/24:1(9Z)) => Cytidine monophosphate + Hydrogen Ion + CL(14:1(11Z)/16:0/16:0/24:1(9Z)); catalyst: Cardiolipin synthase (CMP-forming) (CRD1); EC 2.7.8.41
10. CL(14:1(11Z)/16:0/16:0/24:1(9Z)) => CL(14:1(11Z)/16:0/16:0/24:1(9Z)) (the change is not specified)
11. CL(14:1(11Z)/16:0/16:0/24:1(9Z)) => 1-MLCL(0:0/16:0/16:0/16:0); catalyst: lipase Cldp1 (CENPK1137D_3078)
12. 1-MLCL(0:0/16:0/16:0/16:0) => 2-MLCL(16:0/16:0/16:0/0:0)
13. 2-MLCL(16:0/16:0/16:0/0:0) => 2-MLCL(16:0/16:0/16:0/0:0) (the change is not specified)
14. 2-MLCL(16:0/16:0/16:0/0:0) => CL(14:1(11Z)/16:0/16:0/24:1(9Z)); catalyst: transacylase Taz1p (CENPK1137D_1833)

Proteins
Glycerol-3-phosphate O-acyltransferase 2 (GPT2, P36148); Glycerol-3-phosphate O-acyltransferase 1 (SCT1, P32784); acyl-CoA:lyso-phospholipid acyltransferase (ALE1, Q08548); Probable 1-acyl-sn-glycerol-3-phosphate acyltransferase (SLC1, P33333); Lipase 4 (TGL4, P36165); Lysophosphatidic acid:oleoyl-CoA acyltransferase 1 (LOA1, Q06508); Lipase 5 (TGL5, Q12043); CDP-diacylglycerol--glycerol-3-phosphate 3-phosphatidyltransferase (PGS1, P25578); Phosphatidate cytidylyltransferase, mitochondrial (TAM41, P53230); Phosphatidylglycerophosphatase GEP4, mitochondrial (GEP4, P38812); Protein UPS1, mitochondrial (UPS1, Q05776); Mitochondrial distribution and morphology protein 34 (MDM34, P53083); Phosphatidate cytidylyltransferase (CDS1, P38221); Mitochondrial distribution and morphology protein 35 (MDM35, O60200); Maintenance of mitochondrial morphology protein 1 (MMM1, P41800); Mitochondrial distribution and morphology protein 10 (MDM10, P18409); Mitochondrial distribution and morphology protein 12 (MDM12, Q92328); Cardiolipin synthase (CMP-forming) (CRD1, Q07560); lipase Cldp1 (CENPK1137D_3078, N1P9W4); transacylase Taz1p (CENPK1137D_1833, N1NWI7)

Metabolites
(2E)-Hexadecenoyl-CoA; 1-MLCL(0:0/16:0/16:0/16:0); 1-palmitoylglycerol 3-phosphate; 2-MLCL(16:0/16:0/16:0/0:0); CDP-DG(14:1(11Z)/16:0); CDP-DG(16:0/24:1(9Z)); CL(14:1(11Z)/16:0/16:0/24:1(9Z)); Coenzyme A; Cytidine monophosphate; Cytidine triphosphate; Glycerol 3-phosphate; Glycerone phosphate; Hydrogen Ion; NADP; NADPH; PA(14:1(11Z)/16:0); PG(14:1(11Z)/16:0); PGP(14:1(11Z)/16:0); Palmityl-CoA; Phosphate; Pyrophosphate; Water

Summary
The biosynthesis of cardiolipin (CL) begins in the endoplasmic reticulum. Glycerone phosphate interacts with an NADPH resulting in the release of NADP and glycerol 3-phosphate. Glycerol 3-phosphate reacts with glycerol-3-phosphate O-acyltransferase resulting in the release of 1-acyl-sn-glycerol 3-phosphate (lysophosphatidic acid or LysoPA). The resulting compound reacts with an acyl-CoA via lysophosphatidate acyltransferase, resulting in the release of a phosphatidic acid (PA or 1,2-diacyl-sn-glycerol 3-phosphate). Phosphatidic acid is transported to the mitochondrial outer membrane. Once in, it gets transported into the mitochondrial inner membrane. The phosphatidic acid reacts with cytidine triphosphate through a phosphatidate cytidyltransferase resulting in the release of a CDP-diacylglycerol (CDP-DG). The resulting compound reacts with a glycerol 3-phosphate through a CDP-diacylglycerol-glycerol-3-phosphate 3-phosphatidyltransferase resulting in the release of cytidine monophosphate and phosphatidylglycerophosphate (PGP). PGP reacts with phosphatidylglycerophosphatase GEP4 resulting in the release of phosphatidylglycerol (PG). PG reacts with a CDP-DG through a cardiolipin synthase resulting in the release of CL and cytidine monophosphate. Cardiolipin remodelling begins with the removal of an acyl chain to form 1-monolysocardiolipin (1-MLCL) via the lipase Cld1p. This is followed by the enzyme Taz1p transferring an acyl chain from a phospholipid (e.g. phosphatidylcholine) to reform cardiolipin.